Pathway: Two-component system - Gardnerella vaginalis 409-05
KEGG pathway gva02020
Organism: Gardnerella vaginalis 409-05 (Prokaryotes > Bacteria > Actinomycetota > Gardnerella)
The steps and any description are KEGG's general ones. This genome's genes are matched to them by orthology.
Only part of this genome's gene assignments is listed here.
Class: Environmental Information Processing > Signal transduction

Two-component signal transduction systems enable bacteria to sense, respond, and adapt to changes in their environment or in their intracellular state. Each two-component system consists of a sensor protein-histidine kinase (HK) and a response regulator (RR). In the prototypical two-component pathway, the sensor HK phosphorylates its own conserved His residue in response to a signal(s) in the environment. Subsequently, the phosphoryl group of HK is transferred onto a specific Asp residue on the RR. The activated RR can then effect changes in cellular physiology, often by regulating gene expression. Two-component pathways thus often enable cells to sense and respond to stimuli by inducing changes in transcription.

Genes
- HMPREF0424_0362: acetyl-CoA C-acetyltransferase [K00626; EC 2.3.1.9]
- glnA (HMPREF0424_1112): glutamine synthetase, type I [K01915; EC 6.3.1.2]
- glnA (HMPREF0424_1140): glutamine synthetase, type I [K01915; EC 6.3.1.2]
- pstS (HMPREF0424_0221): phosphate transport system substrate-binding protein [K02040]
- HMPREF0424_0120: type II/IV secretion system protein [K02283; EC 7.4.2.8]
- dnaA (HMPREF0424_0045): chromosomal replication initiator protein [K02313]
- HMPREF0424_1037: hypothetical protein [K14205; EC 2.3.2.3]
- HMPREF0424_0406: low molecular weight phosphotyrosine protein phosphatase [K25307; EC 3.1.3.48]
